N-Glycan Degradation in Mus musculus
Subsystem of Published model iMM1415, a genome-scale metabolic model of Mus musculus. It holds 16 reactions and 15 genes.
The model file names no subsystems; reactions are grouped by the subsystem or pathway that their identifiers have in BiGG, VMH, KEGG or MetaCyc, so a group may be only a fragment of its pathway.

1. Alpha-mannosidase
   2 H2O + (alpha-D-mannosyl)2-beta-D-mannosyl-N-acetylglucosamine -> 2 D-Mannose + Beta-1,4-mannose-N-acetylglucosamine  (cytosol)
   Genes: Man2c1

2. Endo-beta-N-acetylglucosaminidase
   H2O + De-Fuc form of PA6 (w/o peptide linkage) -> N-Acetyl-D-glucosamine + De-Fuc, reducing GlcNAc removed form of PA6 (w/o peptide linkage)  (cytosol)
   Genes: Engase

3. SIAASE
   2 H2O + De-Fuc, reducing GlcNAc removed form of PA6 (w/o peptide linkage) -> 2 N-Acetylneuraminate + De-Fuc, reducing GlcNAc removed, de-Sia form of PA6 (w/o peptide linkage)  (cytosol)
   Genes: Neu2 or Neu4

4. Endo-beta-N-acetylglucosaminidase
   H2O + N2m2nmasn (w/o peptide linkage) -> N-Acetyl-D-glucosamine + Reducing GlcNAc removed form of n2m2nmasn (w/o peptide)  (cytosol)
   Genes: Engase

5. Alpha-fucosidase, extracellular
   H2O + PA6 -> L-Fucose + De-Fuc form of PA6  (extracellular)
   Genes: Fuca2

6. Alpha-fucosidase, lysosomal
   H2O + PA6 -> L-Fucose + De-Fuc form of PA6  (lysosome)
   Genes: Fuca1

7. Glycosylasparaginase, lysosomal
   H2O + De-Fuc form of PA6 -> Asn__X__Ser/Thr + De-Fuc form of PA6 (w/o peptide linkage)  (lysosome)
   Genes: Aga

8. Endo-beta-N-acetylglucosaminidase, lysosomal
   H2O + De-Fuc form of PA6 (w/o peptide linkage) -> N-Acetyl-D-glucosamine + De-Fuc, reducing GlcNAc removed form of PA6 (w/o peptide linkage)  (lysosome)

9. Sialidase, lysosomal
   2 H2O + De-Fuc, reducing GlcNAc removed form of PA6 (w/o peptide linkage) -> 2 N-Acetylneuraminate + De-Fuc, reducing GlcNAc removed, de-Sia form of PA6 (w/o peptide linkage)  (lysosome)
   Genes: Ctsa and Glb1 and Galns and Neu1

10. Beta-galactosidase, lysosomal
   2 H2O + De-Fuc, reducing GlcNAc removed, de-Sia form of PA6 (w/o peptide linkage) -> 2 D-Galactose + De-Fuc, reducing GlcNAc removed, de-Sia, de-Gal form of PA6 (w/o peptide linkage)  (lysosome)
   Genes: (Ctsa and Glb1 and Galns and Neu1) or (Ctsa and Glb1)

11. Beta-N-acetylhexosaminidase, lysosomal
   2 H2O + De-Fuc, reducing GlcNAc removed, de-Sia, de-Gal form of PA6 (w/o peptide linkage) -> 2 N-Acetyl-D-glucosamine + (alpha-D-mannosyl)2-beta-D-mannosyl-N-acetylglucosamine  (lysosome)
   Genes: Hexa or Hexb or (Hexa and Hexb)

12. Alpha-mannosidase, lysosomal
   2 H2O + (alpha-D-mannosyl)2-beta-D-mannosyl-N-acetylglucosamine -> 2 D-Mannose + Beta-1,4-mannose-N-acetylglucosamine  (lysosome)
   Genes: Man2b1

13. Beta-mannosidase, lysosomal
   H2O + Beta-1,4-mannose-N-acetylglucosamine -> N-Acetyl-D-glucosamine + D-Mannose  (lysosome)
   Genes: Manba

14. Glycosylasparaginase, lysosomal
   H2O + N-Acetyl-beta-D-glucosaminyl-1,2-alpha-D-mannosyl-1,3-(N-acetyl-beta-D-glucosaminyl-1,2-alpha-D-mannosyl-1,6)-(N-acetyl-beta-D-glucosaminyl-1,4)-beta-D-mannosyl-1,4-N-acetyl-beta-D-glucosaminyl-R -> Asn__X__Ser/Thr + N2m2nmasn (w/o peptide linkage)  (lysosome)
   Genes: Aga

15. Endo-beta-N-acetylglucosaminidase, lysosomal
   H2O + N2m2nmasn (w/o peptide linkage) -> N-Acetyl-D-glucosamine + Reducing GlcNAc removed form of n2m2nmasn (w/o peptide)  (lysosome)

16. Beta-N-acetylhexosaminidase, lysosomal
   3 H2O + Reducing GlcNAc removed form of n2m2nmasn (w/o peptide) -> 3 N-Acetyl-D-glucosamine + (alpha-D-mannosyl)2-beta-D-mannosyl-N-acetylglucosamine  (lysosome)
   Genes: Hexb or Hexa or (Hexa and Hexb)

Genes: Hexb, Hexa, Man2c1, Man2b1, Manba, Engase, Fuca2, Fuca1, Ctsa, Glb1, Galns, Neu1, Aga, Neu2, Neu4